Tyrosine metabolism in Odoribacter splanchnicus 1651/6, DSM 20712
Subsystem of AGORA 1.03 Odoribacter splanchnicus 1651/6, DSM 20712, a genome-scale metabolic model of Odoribacter splanchnicus 1651/6, DSM 20712. It holds 4 reactions and 3 genes.

reaction | equation | compartment | EC | gene rule | PMID
L_AROND: Arogenate dehydrogenase (NAD+) | L-Arogenate + Nicotinamide adenine dinucleotide ⇌ carbon dioxide + Nicotinamide adenine dinucleotide - reduced + L-tyrosine | cytosol | - | 709991.5.peg.2898 | -
TYRTA: Tyrosine Transaminase | 2-Oxoglutarate + L-tyrosine ⇌ 3-(4-hydroxyphenyl)pyruvate + L-glutamate(1-) | cytosol | 2.6.1.1, 2.6.1.5, 2.6.1.57 | 709991.3.peg.2186 or 709991.3.peg.3706 | -
PPND: prephenate dehydrogenase | Nicotinamide adenine dinucleotide + Prephenate → 3-(4-hydroxyphenyl)pyruvate + carbon dioxide + Nicotinamide adenine dinucleotide - reduced | cytosol | 1.3.1.12 | 709991.5.peg.2898 | -
PPND2: PrephenateNADP+ oxidoreductase(decarboxylating) | Nicotinamide adenine dinucleotide phosphate + Prephenate → 3-(4-hydroxyphenyl)pyruvate + carbon dioxide + Nicotinamide adenine dinucleotide phosphate - reduced | cytosol | 1.3.1.13 | 709991.5.peg.2898 | -

Genes: 709991.5.peg.2898, 709991.3.peg.2186, 709991.3.peg.3706